Peptide metabolism in Kurthia massiliensis JC30
Subsystem of AGORA 1.03 Kurthia massiliensis JC30, a genome-scale metabolic model of Kurthia massiliensis JC30. It holds 18 reactions and 2 genes.

1. Hydrolysis of L-alanyl-L-aspartate
   L-alanyl-L-aspartate + H2O <=> L-alanine + L-aspartate(1-)  (cytosol)
   Genes: g.23348.CDS.3140 or g.23348.CDS.1467

2. Hydrolysis of L-alanyl-L-glutamine
   L-alanyl-L-glutamine + H2O <=> L-alanine + L-glutamine  (cytosol)
   Genes: g.23348.CDS.3140 or g.23348.CDS.1467

3. Hydrolysis of L-alanyl-L-glutamate
   L-alanyl-L-glutamate + H2O <=> L-alanine + L-glutamate(1-)  (cytosol)
   Genes: g.23348.CDS.3140 or g.23348.CDS.1467

4. Hydrolysis of L-alanylglycine
   L-alanylglycine + H2O <=> L-alanine + Glycine  (cytosol)
   Genes: g.23348.CDS.3140 or g.23348.CDS.1467

5. Hydrolysis of L-alanyl-L-histidine
   L-alanyl-L-histidine + H2O <=> L-alanine + L-histidine  (cytosol)
   Genes: g.23348.CDS.3140 or g.23348.CDS.1467

6. Hydrolysis of L-alanyl-L-leucine
   L-alanyl-L-leucine + H2O <=> L-alanine + L-leucine  (cytosol)
   Genes: g.23348.CDS.3140 or g.23348.CDS.1467

7. Hydrolysis of L-alanyl-L-threonine
   L-alanyl-L-threonine + H2O <=> L-alanine + L-threonine  (cytosol)
   Genes: g.23348.CDS.3140 or g.23348.CDS.1467

8. Hydrolysis of L-methionyl-L-alanine
   H2O + L-methionyl-L-alanine <=> L-alanine + L-methionine  (cytosol)
   Genes: g.23348.CDS.3140 or g.23348.CDS.1467

9. Hydrolysis of Glycyl-L-methionine
   Glycyl-L-methionine + H2O <=> Glycine + L-methionine  (cytosol)
   Genes: g.23348.CDS.3140 or g.23348.CDS.1467

10. Hydrolysis of Glycyl-L-asparagine
   Glycyl-L-asparagine + H2O <=> L-asparagine + Glycine  (cytosol)
   Genes: g.23348.CDS.3140 or g.23348.CDS.1467

11. Hydrolysis of Glycyl-L-aspartate
   Glycyl-L-aspartate + H2O <=> L-aspartate(1-) + Glycine  (cytosol)
   Genes: g.23348.CDS.3140 or g.23348.CDS.1467

12. Hydrolysis of Glycyl-L-glutamine
   Glycyl-L-glutamine + H2O <=> L-glutamine + Glycine  (cytosol)
   Genes: g.23348.CDS.3140 or g.23348.CDS.1467

13. Hydrolysis of Glycyl-L-glutamate
   Glycyl-L-glutamate + H2O <=> L-glutamate(1-) + Glycine  (cytosol)
   Genes: g.23348.CDS.3140 or g.23348.CDS.1467

14. Hydrolysis of Glycylleucine, EC 3.4.11.2
   Glycylleucine + H2O <=> Glycine + L-leucine  (cytosol)
   Genes: g.23348.CDS.3140 or g.23348.CDS.1467

15. Hydrolysis of Glycylphenylalanine, EC 3.4.11.2, 3.4.13
   Glycylphenylalanine + H2O <=> Glycine + L-phenylalanine  (cytosol)
   Genes: g.23348.CDS.3140 or g.23348.CDS.1467

16. Hydrolysis of Prolylglycine, EC 3.4.13.18
   Glycylproline + H2O <=> Glycine + L-proline  (cytosol)
   Genes: g.23348.CDS.3140 or g.23348.CDS.1467

17. Hydrolysis of Glycyl-L-tyrosine
   Glycyl-L-tyrosine + H2O <=> Glycine + L-tyrosine  (cytosol)
   Genes: g.23348.CDS.3140 or g.23348.CDS.1467

18. Gly-Cys aminopeptidase
   Gly-Cys + H2O => L-cysteine + Glycine  (cytosol)
   Genes: g.23348.CDS.3140 or g.23348.CDS.1467

Genes: g.23348.CDS.3140, g.23348.CDS.1467